Citric acid cycle in Klebsiella pneumoniae VAKPC297
Subsystem of AGORA2 Klebsiella pneumoniae VAKPC297, a genome-scale metabolic model of Klebsiella pneumoniae VAKPC297, version 2.01. It holds 26 reactions and 43 genes.
Reactions are grouped by the subsystem they have in other AGORA2 strains.

1. aconitase (half-reaction A, Citrate hydro-lyase), EC 4.2.1.3
   Citrate <-> cis-Aconitate + H2O  (cytoplasm)
   Genes: HK45_RS18545 or (unknown gene and HK45_RS08870)

2. aconitase (half-reaction B, Isocitrate hydro-lyase), EC 4.2.1.3
   cis-Aconitate + H2O <-> Isocitrate  (cytoplasm)
   Genes: HK45_RS18545 or (unknown gene and HK45_RS08870)

3. isocitrate dehydrogenase NAD irreversible
   Isocitrate + NAD+ -> 2-Oxoglutarate + CO2 + NADH  (cytoplasm)

4. 2-oxoglutarate dehydrogenase, EC 1.2.4.2
   2-Oxoglutarate + H+ + Thiamine diphosphate -> 3-Carboxy-1-hydroxypropyl-ThPP + CO2  (cytoplasm)
   Genes: 1284831.3.2982_11.peg or 1284831.3.2983_12.peg

5. 3-Carboxy-1-hydroxypropyl-ThPP:lipoamide, EC 1.2.4.2
   3-Carboxy-1-hydroxypropyl-ThPP + lipoamide <-> S-Succinyldihydrolipoamide + Thiamine diphosphate  (cytoplasm)
   Genes: 1284831.3.2982_11.peg or 1284831.3.2983_12.peg

6. Isocitrate Dehydrogenase (NADP), EC 1.1.1.42
   Isocitrate + NADP+ -> 2-Oxoglutarate + CO2 + NADPH  (cytoplasm)
   Genes: 1284831.3.4844_7.peg

7. Isocitrate lyase, EC 4.1.3.1
   Isocitrate -> glyoxylate + Succinate  (cytoplasm)
   Genes: 1284831.3.4491_41.peg

8. succinate dehydrogenase
   FAD + Succinate -> FADH2 + Fumarate  (cytoplasm)

9. fumarate reductase, EC 1.3.99.1
   Fumarate + Menaquinol 8 -> Menaquinone 8 + Succinate  (cytoplasm)
   Genes: 1284831.3.2980_22.peg or 1284831.3.823_22.peg or 1284831.3.824_23.peg or 1284831.3.825_24.peg or 1284831.3.826_26.peg

10. Malate dehydrogenase (menaquinone 8 as acceptor), EC 1.1.5.4
   L-malate + Menaquinone 8 -> Menaquinol 8 + Oxaloacetate  (cytoplasm)
   Genes: 1284831.3.126_40.peg or 1284831.3.751_40.peg

11. Malate Dehydrogenase, EC 1.1.1.299, 1.1.1.37
   L-malate + NAD+ <-> H+ + NADH + Oxaloacetate  (cytoplasm)
   Genes: 1284831.3.369_38.peg

12. ITP oxaloacetate carboxy lyase adding ITP phosphoenolpyruvate forming, irreversible
   ITP(3-) + Oxaloacetate -> CO2 + IDP(3-) + Phosphoenolpyruvate  (cytoplasm)
   Genes: WP_002922591.1 or HK45_RS03910

13. Oxaloacetate synthase, reversible, EC 2.3.3.1, 2.3.3.3, 4.1.3.7
   Citrate + CoA + H+ <-> Acetyl-CoA + H2O + Oxaloacetate  (cytoplasm)
   Genes: 1284831.3.2976.peg or 1284831.3.3155.peg

14. phosphoenolpyruvate carboxykinase, EC 4.1.1.49
   ATP + Oxaloacetate -> ADP + CO2 + Phosphoenolpyruvate  (cytoplasm)
   Genes: HK45_RS06020 or HK45_RS12670

15. succinate dehydrogenase (irreversible) (menaquinone8)
   Menaquinone 8 + Succinate -> Fumarate + Menaquinol 8  (cytoplasm)
   Genes: 1284831.3.2977_29.peg or 1284831.3.2978_33.peg

16. fumarate reductase, EC 1.3.99.1
   2-Demethylmenaquinol 8 + Fumarate -> 2-Demethylmenaquinone 8 + Succinate  (cytoplasm)
   Genes: 1284831.3.2980_22.peg or 1284831.3.823_22.peg or 1284831.3.824_23.peg or 1284831.3.825_24.peg or 1284831.3.826_26.peg

17. succinate dehydrogenase (irreversible), EC 1.3.5.2
   Ubiquinone-8 + Succinate -> Fumarate + Ubiquinol-8  (cytoplasm)
   Genes: 1284831.3.2977_29.peg or 1284831.3.2978_33.peg

18. fumarate reductase, EC 1.3.99.1
   Fumarate + Ubiquinol-8 -> Ubiquinone-8 + Succinate  (cytoplasm)

19. succinyl-CoA synthetase (ADP-forming), EC 6.2.1.5
   ATP + CoA + Succinate <-> ADP + phosphate + Succinyl-CoA  (cytoplasm)
   Genes: 1284831.3.2984_21.peg or 1284831.3.2985_20.peg

20. succinyl-CoA:enzyme N6-(dihydrolipoyl)lysine S-succinyltransferase, irreversible
   dihydrolipoamide + Succinyl-CoA -> S-Succinyldihydrolipoamide + CoA  (cytoplasm)
   Genes: 1284831.3.2982_11.peg or 1284831.3.2983_12.peg

21. Fumarase, EC 4.2.1.2
   Fumarate + H2O <-> L-malate  (cytoplasm)
   Genes: 1284831.3.117_35.peg or 1284831.3.4912_36.peg or 1284831.3.4913_34.peg

22. (S)-Malate:FAD oxidoreductase, irreversible
   FAD + L-malate -> FADH2 + Oxaloacetate  (cytoplasm)
   Genes: HK45_RS23335 or WP_002912994.1 or WP_004152242.1 or HK45_RS26465

23. Malate dehydrogenase (ubiquinone 8 as acceptor), EC 1.1.5.4
   L-malate + Ubiquinone-8 -> Oxaloacetate + Ubiquinol-8  (cytoplasm)
   Genes: 1284831.3.126_40.peg or 1284831.3.751_40.peg

24. malic enzyme (NAD), EC 1.1.1.38
   L-malate + NAD+ -> CO2 + NADH + Pyruvate  (cytoplasm)
   Genes: HK45_RS10155 or WP_002906125.1

25. Citrate Lyase, EC 4.1.3.6
   Citrate -> Acetate + Oxaloacetate  (cytoplasm)
   Genes: HK45_RS18070 or HK45_RS18075 or HK45_RS18065

26. succinate dehyrdogenase, EC 1.3.99.1
   FADH2 + Ubiquinone-8 <-> FAD + Ubiquinol-8  (cytoplasm)
   Genes: ((HK45_RS22975 or HK45_RS12445 or WP_002894951.1) and (HK45_RS12440 or HK45_RS22970)) or HK45_RS0127925 or HK45_RS12450

Genes: 1284831.3.2982_11.peg, 1284831.3.2983_12.peg, HK45_RS18545, HK45_RS08870, HK45_RS18070, HK45_RS18075, HK45_RS18065, 1284831.3.2980_22.peg, 1284831.3.823_22.peg, 1284831.3.824_23.peg, 1284831.3.825_24.peg, 1284831.3.826_26.peg, 1284831.3.117_35.peg, 1284831.3.4912_36.peg, 1284831.3.4913_34.peg, 1284831.3.4844_7.peg, 1284831.3.4491_41.peg, HK45_RS23335, WP_002912994.1, WP_004152242.1, HK45_RS26465, 1284831.3.369_38.peg, 1284831.3.126_40.peg, 1284831.3.751_40.peg, HK45_RS10155, WP_002906125.1, WP_002922591.1, HK45_RS03910, 1284831.3.2976.peg, 1284831.3.3155.peg, HK45_RS06020, HK45_RS12670, HK45_RS22975, HK45_RS12445, WP_002894951.1, HK45_RS12440, HK45_RS22970, HK45_RS0127925, HK45_RS12450, 1284831.3.2977_29.peg, 1284831.3.2978_33.peg, 1284831.3.2984_21.peg, 1284831.3.2985_20.peg